One subsystem of AGORA2 Enterococcus faecium ERV1, a genome-scale metabolic model of Enterococcus faecium ERV1, version 2.01: 5 reactions and 5 genes.

reaction | equation | compartment | EC | gene rule | PMID
Dimethylallyltranstransferase | Dimethylallyl diphosphate + Isopentenyl diphosphate -> Geranyl diphosphate + Diphosphate | cytosol | 2.5.1.1 | unknown genes and HMPREF1361_RS06965 | -
Geranyltranstransferase | Geranyl diphosphate + Isopentenyl diphosphate -> Farnesyl diphosphate + Diphosphate | cytosol | 2.5.1.10 | unknown genes and HMPREF1361_RS06965) or HMPREF1361_RS06965 | -
Farnesyltranstransferase | Farnesyl diphosphate + Isopentenyl diphosphate -> 2-trans,6-trans,10-trans-geranylgeranyl diphosphate(3-) + Diphosphate | cytosol | 2.5.1.29 | HMPREF1361_RS13440 or HMPREF1361_RS13445 | -
Farnesyltranstransferase (Trans, Trans, Cis-Geranylgeranyl Diphosphate-Generating) | Farnesyl diphosphate + Isopentenyl diphosphate -> Diphosphate + trans,trans,cis-Geranylgeranyl diphosphate | cytosol | 2.5.1.- | HMPREF1361_RS05760 | -
Squalene epoxidase (nad[c]) | H+ + NADH + O2 + squalene -> (S)-2,3-epoxysqualene + H2O + NAD+ | cytosol | - | WP_002295401.1 | -

Genes: HMPREF1361_RS06965, HMPREF1361_RS13440, HMPREF1361_RS13445, HMPREF1361_RS05760, WP_002295401.1

Subsystem: Cholesterol metabolism